One subsystem of Path2Models BMID000000142682, a genome-scale metabolic model of Ruminococcus torques L2-14: 4 reactions and 4 genes.
The model assigns no subsystems; reactions are grouped by the KEGG pathway of their KEGG reaction, so a group may be only a fragment of its pathway. Arrows are two-way because the pipeline did not curate directions.

1. 5,6-Dihydrouracil amidohydrolase, EC 3.5.2.2
   H2O + 5,6-dihydrouracil ⇌ H(+) + N-carbamoyl-beta-alaninate  (intracellular)
   Genes: RTO_03550

2. S-adenosylmethioninamine:spermidine 3-aminopropyltransferase, EC 2.5.1.16, 2.5.1.22
   H(+) + 5'-S-methyl-5'-thioadenosine + spermine(4+) ⇌ spermidine(3+) + S-adenosylmethioninaminium  (intracellular)
   Genes: RTO_08380

3. (R)-Pantoate:beta-alanine ligase (AMP-forming), EC 6.3.2.1
   H(+) + diphosphate(3-) + AMP + (R)-pantothenate ⇌ beta-alanine zwitterion + ATP + (R)-pantoate  (intracellular)
   Genes: RTO_02640

4. L-aspartate 1-carboxy-lyase (beta-alanine-forming), EC 4.1.1.11, 4.1.1.15
   H(+) + L-aspartate(1-) ⇌ CO(2) + beta-alanine zwitterion  (intracellular)
   Genes: RTO_02650

Subsystem: beta-Alanine metabolism